Homologous recombination - Acidovorax carolinensis NA3
KEGG pathway acin03440
Organism: Acidovorax carolinensis NA3 (Prokaryotes > Bacteria > Betaproteobacteria > Acidovorax)
The steps and any description are KEGG's general ones. This genome's genes are matched to them by orthology.
Class: Genetic Information Processing > Replication and repair

Genes
CBP34_12320: single-stranded DNA-binding protein [K03111]
CBP34_14340: DNA repair protein RecO [K03584]
CBP34_12625: recombination protein RecR [K06187]
CBP34_18545: recombinase RecA [K03553]
CBP34_14595: DNA polymerase I [K02335; EC 2.7.7.7]
CBP34_02250: Holliday junction branch migration protein RuvA [K03550]
CBP34_02275: Holliday junction branch migration DNA helicase RuvB [K03551; EC 5.6.2.4]
CBP34_03365: crossover junction endodeoxyribonuclease RuvC [K01159; EC 3.1.21.10]
CBP34_17610: ATP-dependent DNA helicase RecG [K03655; EC 5.6.2.4]
CBP34_18960: transcriptional regulator [K03655; EC 5.6.2.4]
CBP34_00010: DNA polymerase III subunit beta [K02338; EC 2.7.7.7]
CBP34_12635: DNA polymerase III subunit gamma/tau [K02343; EC 2.7.7.7]
CBP34_18180: DNA polymerase III subunit delta [K02340; EC 2.7.7.7]
CBP34_09910: DNA polymerase III subunit epsilon [K02342; EC 2.7.7.7]
CBP34_00065: DNA polymerase III subunit epsilon [K02342; EC 2.7.7.7]
CBP34_16515: DNA polymerase III subunit epsilon [K02342; EC 2.7.7.7]
CBP34_08960: DNA polymerase III subunit chi [K02339; EC 2.7.7.7]
CBP34_14165: primosomal replication protein N [K02686]
